Alternate Carbon Metabolism in Campylobacter hyointestinalis subsp hyointestinalis LMG 9260
Subsystem of EMBL GEMs Campylobacter hyointestinalis subsp hyointestinalis LMG 9260, a genome-scale metabolic model of Campylobacter hyointestinalis subsp hyointestinalis LMG 9260. It holds 27 reactions and 22 genes.
The model file names no subsystems; reactions are grouped by the subsystem or pathway that their identifiers have in BiGG, VMH, KEGG or MetaCyc, so a group may be only a fragment of its pathway.

1. S-Propane-1,2-diol facilitated transport (12PPDt)
   (S)-Propane-1,2-diol [extracellular space] <=> (S)-Propane-1,2-diol [cytosol]

2. Lacaldehyde reductase (S-propane-1,2-diol forming) (LCARS), EC 1.1.1.77
   H+ + L-Lactaldehyde + NADH <=> (S)-Propane-1,2-diol + NAD+  (cytosol)
   Genes: WP_064019560.1

3. 2hh24dd hydratase (2HH24DDH1)
   H2O + 2-Hydroxyhepta-2-4-dienedioate => 2,4-Dihydroxyhept-2-enedioate  (cytosol)

4. 2,4-dihydroxyhept-2-ene-1,7-dioic acid aldolase (DHEDAA), EC 4.1.2.52
   2,4-Dihydroxyhept-2-enedioate => Pyruvate + Succinic semialdehyde  (cytosol)
   Genes: WP_059426505.1

5. Arabinose-5-phosphate isomerase (A5PISO), EC 5.3.1.13
   D-Ribulose 5-phosphate <=> D-Arabinose 5-phosphate  (cytosol)
   Genes: WP_059432905.1

6. Alcohol dehydrogenase (methanol) (ALCD1), EC 1.1.1.244
   Methanol + NAD+ <=> Formaldehyde + H+ + NADH  (cytosol)
   Genes: WP_034960906.1

7. 3,5-cyclic-nucleotide phosphodiesterase (CDGUNPD)
   H2O + Cyclic diguanosine monophosphate => H+ + 5-Phosphoguanylyl(3->5)guanosine  (cytosol)
   Genes: WP_034960878.1 or WP_034962081.1 or WP_034962747.1 or WP_034963613.1 or WP_034963773.1 or WP_082864119.1

8. Beta-fructofuranosidase (FFSD), EC 3.2.1.26
   H2O + Sucrose 6-phosphate => D-Fructose + D-Glucose 6-phosphate  (cytosol)

9. Hexokinase (D-fructose:ATP) (HEX7), EC 2.7.1.4
   ATP + D-Fructose => ADP + D-Fructose 6-phosphate + H+  (cytosol)

10. Mannose-6-phosphate isomerase (MAN6PI), EC 5.3.1.8
   D-Mannose 6-phosphate <=> D-Fructose 6-phosphate  (cytosol)

11. Glycerol-3-phosphate dehydrogenase (NADP) (G3PD2), EC 1.1.1.94
   Glycerol 3-phosphate + NADP+ <=> Dihydroxyacetone phosphate + H+ + NADPH  (cytosol)
   Genes: WP_064019700.1

12. Glucarate dehydratase (GLCRD), EC 4.2.1.40
   D-Glucarate => 5-Dehydro-4-deoxy-D-glucarate + H2O  (cytosol)

13. 5-dehydro-4-deoxyglucarate aldolase (GLCRAL), EC 4.1.2.20
   5-Dehydro-4-deoxy-D-glucarate => 2-Hydroxy-3-oxopropanoate + Pyruvate  (cytosol)
   Genes: WP_059426505.1

14. Tartronate semialdehyde reductase (TRSARr), EC 1.1.1.60
   2-Hydroxy-3-oxopropanoate + H+ + NADH <=> (R)-Glycerate + NAD+  (cytosol)

15. Lactaldehyde dehydrogenase (LCADi), EC 1.2.1.22
   H2O + L-Lactaldehyde + NAD+ => 2 H+ + L-Lactate + NADH  (cytosol)

16. 2-methylcitrate dehydratase (MCITD), EC 4.2.1.79
   2-Methylcitrate => Cis-2-Methylaconitate + H2O  (cytosol)

17. 2-methylisocitrate dehydratase (MICITDr), EC 4.2.1.99
   Cis-2-Methylaconitate + H2O <=> Methylisocitrate  (cytosol)
   Genes: WP_064019741.1

18. Phosphoglycolate phosphatase (PGLYCP), EC 3.1.3.18
   2-Phosphoglycolate + H2O => Glycolate + Phosphate  (cytosol)
   Genes: WP_034961299.1 or WP_034963655.1

19. Phosphomannomutase (PMANM), EC 5.4.2.8
   D-Mannose 1-phosphate <=> D-Mannose 6-phosphate  (cytosol)
   Genes: WP_064019640.1

20. Pyruvate synthase (POR3b)
   2-Oxobutanoate + CoA + Ferredoxin (oxidized form 4:2) <=> CO2 + H+ + Propanoyl-CoA + Ferredoxin (reduced form 4:2)  (cytosol)

21. Propanoyl-CoA: succinate CoA-transferase (PPCSCT), EC 2.8.3.1
   Propanoyl-CoA + Succinate => Propionate (n-C3:0) + Succinyl-CoA  (cytosol)
   Genes: WP_034961479.1

22. Acetate-CoA ligase (ADP-forming) (ACCOAL), EC 6.2.1.13
   ATP + CoA + Propionate (n-C3:0) => ADP + Phosphate + Propanoyl-CoA  (cytosol)

23. Phosphate acetyltransferase (PTA2), EC 2.3.1.8
   Phosphate + Propanoyl-CoA => CoA + Propanoyl phosphate  (cytosol)
   Genes: WP_034963723.1

24. Propionate kinase (PPAKr), EC 2.7.2.15
   ADP + Propanoyl phosphate <=> ATP + Propionate (n-C3:0)  (cytosol)
   Genes: WP_064019710.1

25. L(+)-tartrate dehydratase (TARTD), EC 4.2.1.32
   L-tartrate => H2O + Oxaloacetate  (cytosol)

26. UDPglucose 4-epimerase (UDPG4E), EC 5.1.3.2
   UDPglucose <=> UDPgalactose  (cytosol)
   Genes: WP_034961838.1 or WP_064019570.1 or WP_064019634.1 or WP_082864091.1

27. UDPglucose--hexose-1-phosphate uridylyltransferase (UGLT), EC 2.7.7.12
   Alpha-D-Galactose 1-phosphate + UDPglucose <=> D-Glucose 1-phosphate + UDPgalactose  (cytosol)